Psychrobacter_sp__S40_bc35__testmultiplegenomes_RAST_fbamodel_SEED_model (TheMEMOLab/SalmonMicrobialGenomeAtlas_SMGA): Exchange and demand reactions
Organism: Psychrobacter sp.
91 reactions.

Boundary reactions, extracellular_0, both ways: H+; Nitrite; Ornithine; L-methionine R-oxide; Pb; ARSENOBETAINE; PPi; L-Proline; Na+; Cd2+; Cbl; L-Glutamate; Ubiquinone-8; Ubiquinol-8; Ca2+; Cu2+; (R)-3-Hydroxybutanoate; NH3; Ni2+; Nicotinamide ribonucleotide; Phosphate; L-Methionine; Zn2+; L-Histidine; Spermidine; Carnitine; D-Methionine; L-Aspartate; L-Alanine; L-Lysine; Putrescine; Vitamin B12r; Heme; D-Alanine; Mg; L-Malate; Acetoacetate; Butyrate; K+; Sulfate; fe3; BET; Co2+; L-Methionine S-oxide; 2-Oxoglutarate; Hg2+; Nitrate; H2S2O3; O2; Vitamin B12; Choline; Uracil; Methanol; Thymine; L-Cystine; Calomide; Arsenite; Enterobactin; Fe-enterochlin; CO2; Methane; H2; H2O; L-Cysteine; S-Adenosyl-L-methionine; L-Valine; L-Glutamine; L-Phenylalanine; Riboflavin; Thiamin; L-Leucine; L-Asparagine; Pyridoxal; Folate; BIOT; L-Arginine; L-Serine; PAN; L-Threonine; Niacin; L-Isoleucine; L-Tyrosine; Glycine; L-Tryptophan; D-Glucose; Cl-; Mn2+; Myristic acid; 1,2-Diacyl-sn-glycerol dioctadecanoyl.
Boundary reactions, cytosol_0, both ways: S-Adenosyl-4-methylthio-2-oxobutanoate; Biomass.